Path2Models BMID000000141862: Zeatin biosynthesis
Organism: Bacillus thuringiensis subsp. konkukian (strain 97-27)
1 reaction and 1 gene.
The model assigns no subsystems; reactions are grouped by the KEGG pathway of their KEGG reaction, so a group may be only a fragment of its pathway. Arrows are two-way because the pipeline did not curate directions.

- Dimethylallyl diphosphate + polynucleotide <=> diphosphate(3-) + tRNA containing 6-isopentenyladenosine in the intracellular. delta2-isopentenyl-diphosphate:tRNA isopentenyltransferase (EC 2.5.1.75, 2.5.1.8), encoded by BT9727_3459. KEGG R01122.